Synthesis and degradation of ketone bodies in endosymbiont of Acanthamoeba sp. UWC8
Subsystem of KBase model GCF_000730245.1, a genome-scale metabolic model of endosymbiont of Acanthamoeba sp. UWC8. It holds 3 reactions and 3 genes.
The model file names no subsystems; reactions are grouped by the subsystem or pathway that their identifiers have in BiGG, VMH, KEGG or MetaCyc, so a group may be only a fragment of its pathway.

reaction | equation | compartment | EC | gene rule | PMID
rxn00992_c0: (R)-3-Hydroxybutanoate:NAD+ oxidoreductase | NAD + (R)-3-Hydroxybutanoate <-> NADH + H+ + Acetoacetate | cytosol | 1.1.1.30 | I862_RS06250 | -
rxn00290_c0: succinyl-CoA:acetoacetate CoA-transferase | Succinyl-CoA + Acetoacetate <-> Succinate + Acetoacetyl-CoA | cytosol | 2.8.3.5 | I862_RS05545 or I862_RS05550 | -
rxn01454_c0: acetyl-CoA:acetoacetyl-CoA C-acetyltransferase (thioester-hydrolysing, carboxymethyl-forming) | H2O + Acetyl-CoA + Acetoacetyl-CoA -> CoA + H+ + HMG-CoA | cytosol | 2.3.3.10, 4.1.3.5 | - | -

Genes: I862_RS05545, I862_RS05550, I862_RS06250